One subsystem of bin_36_metaspades (gzampieri/coco_paper), a genome-scale metabolic model of an organism or community that the file does not name: 17 reactions and 15 genes.
The model file names no subsystems; reactions are grouped by the subsystem or pathway that their identifiers have in BiGG, VMH, KEGG or MetaCyc, so a group may be only a fragment of its pathway.

reaction | equation | compartment | EC | gene rule | PMID
Acetolactate synthase | H+ + 2 Pyruvate -> (S)-2-Acetolactate + CO2 | cytosol | 2.2.1.6 | bin_36_metaspades__2_377 or bin_36_metaspades__2_381 or (bin_36_metaspades__2_377 and bin_36_metaspades__2_381) | -
Ketol-acid reductoisomerase (2,3-dihydroxy-3-methylbutanoate) | (R)-2,3-Dihydroxy-3-methylbutanoate + NADP+ <-> (S)-2-Acetolactate + H+ + NADPH | cytosol | 1.1.1.86 | bin_36_metaspades__2_380 | -
Dihydroxy-acid dehydratase (2,3-dihydroxy-3-methylbutanoate) | (R)-2,3-Dihydroxy-3-methylbutanoate -> 3-Methyl-2-oxobutanoate + H2O | cytosol | 4.2.1.9 | bin_36_metaspades__1_343 | -
2-isopropylmalate synthase | 3-Methyl-2-oxobutanoate + Acetyl-CoA + H2O -> 3-Carboxy-3-hydroxy-4-methylpentanoate + CoA + H+ | cytosol | 2.3.3.13 | bin_36_metaspades__2_379 | -
2-isopropylmalate hydratase | 2-Isopropylmaleate + H2O <-> 3-Carboxy-3-hydroxy-4-methylpentanoate | cytosol | 4.2.1.33 | (bin_36_metaspades__1_427 and bin_36_metaspades__1_428) or (bin_36_metaspades__1_428 and bin_36_metaspades__4_120) or (bin_36_metaspades__1_428 and bin_36_metaspades__4_121) or (bin_36_metaspades__1_428 and bin_36_metaspades__4_58) | -
Valine dehydrogenase | H2O + NAD+ + L-Valine <-> 3-Methyl-2-oxobutanoate + H+ + NADH + Ammonium | cytosol | 1.4.1.23, 1.4.1.9 | bin_36_metaspades__1_19 | -
Valine transaminase | 2-Oxoglutarate + L-Valine <-> 3-Methyl-2-oxobutanoate + L-Glutamate | cytosol | 2.6.1.6 | bin_36_metaspades__1_312 or bin_36_metaspades__1_313 | -
Isoleucine transaminase | 2-Oxoglutarate + L-Isoleucine <-> (S)-3-Methyl-2-oxopentanoate + L-Glutamate | cytosol | 2.6.1.42 | bin_36_metaspades__1_312 or bin_36_metaspades__1_313 | -
Leucine transaminase | 2-Oxoglutarate + L-Leucine <-> 4-Methyl-2-oxopentanoate + L-Glutamate | cytosol | 2.6.1.67 | bin_36_metaspades__1_312 or bin_36_metaspades__1_313 | -
L leucine dehydrogenase | H2O + L-Leucine + NAD+ <-> 4-Methyl-2-oxopentanoate + H+ + NADH + Ammonium | cytosol | 1.4.1.9 | bin_36_metaspades__1_19 | -
3-isopropylmalate dehydrogenase | 3-Carboxy-2-hydroxy-4-methylpentanoate + NAD+ -> 3-Carboxy-4-methyl-2-oxopentanoate + H+ + NADH | cytosol | 1.1.1.85 | bin_36_metaspades__2_378 | -
2-Oxo-4-methyl-3-carboxypentanoate decarboxylation | 3-Carboxy-4-methyl-2-oxopentanoate + H+ -> 4-Methyl-2-oxopentanoate + CO2 | cytosol | 1.1.1.85 | none (spontaneous) | -
3-isopropylmalate dehydratase | 3-Carboxy-2-hydroxy-4-methylpentanoate <-> 2-Isopropylmaleate + H2O | cytosol | 4.2.1.33 | (bin_36_metaspades__1_427 and bin_36_metaspades__1_428) or (bin_36_metaspades__1_428 and bin_36_metaspades__4_120) or (bin_36_metaspades__1_428 and bin_36_metaspades__4_121) or (bin_36_metaspades__1_428 and bin_36_metaspades__4_58) | -
L-threonine deaminase | L-Threonine -> 2-Oxobutanoate + Ammonium | cytosol | 4.3.1.19 | bin_36_metaspades__1_93 | -
2-aceto-2-hydroxybutanoate synthase | 2-Oxobutanoate + H+ + Pyruvate -> (S)-2-Aceto-2-hydroxybutanoate + CO2 | cytosol | 2.2.1.6 | bin_36_metaspades__2_377 or bin_36_metaspades__2_381 or (bin_36_metaspades__2_377 and bin_36_metaspades__2_381) | -
Ketol-acid reductoisomerase (2-Acetolactate) | (S)-2-Aceto-2-hydroxybutanoate + H+ + NADPH <-> (R)-2,3-Dihydroxy-3-methylpentanoate + NADP+ | cytosol | 1.1.1.86 | bin_36_metaspades__2_380 | -
Dihydroxy-acid dehydratase (2,3-dihydroxy-3-methylpentanoate) | (R)-2,3-Dihydroxy-3-methylpentanoate -> (S)-3-Methyl-2-oxopentanoate + H2O | cytosol | 4.2.1.9 | bin_36_metaspades__1_343 | -

Subsystem: Valine, leucine, and isoleucine metabolism